One subsystem of AGORA2 Escherichia coli 2747800, a genome-scale metabolic model of Escherichia coli 2747800, version 2.01: 23 reactions and 20 genes.

1. Carbamoyl-Phosphate Synthase (Glutamine-Hydrolysing), EC 6.3.5.5
   2 ATP + L-glutamine + H2O + Bicarbonate -> 2 ADP + Carbamoyl phosphate + L-glutamate + 2 H+ + phosphate  (cytosol)
   Genes: 1116010.3.25_4.peg or 1116010.3.26_1.peg

2. aspartate carbamoyltransferase, EC 2.1.3.2
   L-aspartate + Carbamoyl phosphate -> N-Carbamoyl-L-aspartate + H+ + phosphate  (cytosol)
   Genes: 1116010.3.4629_5.peg

3. Dihydroorotase, EC 3.5.2.3
   (S)-dihydroorotate + H2O <-> N-Carbamoyl-L-aspartate + H+  (cytosol)
   Genes: 1116010.3.1232_6.peg

4. CTP Synthase (Glutamine), EC 6.3.4.2
   ATP + L-glutamine + H2O + UTP -> ADP + CTP + L-glutamate + 2 H+ + phosphate  (cytosol)
   Genes: 1116010.3.3049_19.peg

5. dihydoorotic acid dehydrogenase (quinone8), EC 1.3.5.2
   (S)-dihydroorotate + Ubiquinone-8 -> Orotate + Ubiquinol-8  (cytosol)
   Genes: 1116010.3.1109_12.peg

6. Orotidine-5-phosphate pyrophosphate phosphoribosyltransferase, EC 2.4.2.10
   Orotate + 5-Phospho-alpha-D-ribose 1-diphosphate -> Orotidine 5-phosphate + Diphosphate  (cytosol)
   Genes: 1116010.3.328_13.peg

7. Orotidine-5-Phosphate Decarboxylase, EC 4.1.1.23
   H+ + Orotidine 5-phosphate -> CO2 + UMP  (cytosol)
   Genes: 1116010.3.1491_14.peg

8. dihydroorotic acid (menaquinone-8), EC 1.3.5.2
   (S)-dihydroorotate + Menaquinone 8 -> Menaquinol 8 + Orotate  (cytosol)
   Genes: 1116010.3.1109_12.peg

9. Uridine Kinase (ATP:Uridine), EC 2.7.1.213, 2.7.1.48
   ATP + Uridine -> ADP + H+ + UMP  (cytosol)
   Genes: EC2747800_RS11730 or WP_001295424.1 or (WP_000808376.1 or EC2747800_RS15660)

10. cytidine kinase (dCTP:Cytidine), EC 2.7.1.48
   Cytidine + dCTP -> CMP + dCDP + H+  (cytosol)
   Genes: EC2747800_RS11730 or (WP_000808376.1 or EC2747800_RS15660)

11. cytidine kinase (dUTP:Cytidine), EC 2.7.1.48
   Cytidine + dUTP -> CMP + dUDP + H+  (cytosol)
   Genes: EC2747800_RS11730 or (EC2747800_RS15660 or WP_000808376.1)

12. cytidine kinase (dATP:Cytidine), EC 2.7.1.48
   Cytidine + dATP -> CMP + dADP + H+  (cytosol)
   Genes: EC2747800_RS11730 or (EC2747800_RS15660 or WP_000808376.1)

13. cytidine kinase (dGTP:Cytidine), EC 2.7.1.48
   Cytidine + dGTP -> CMP + dGDP + H+  (cytosol)
   Genes: EC2747800_RS11730 or (WP_000808376.1 or EC2747800_RS15660)

14. cytidine kinase (dTTP:Cytidine), EC 2.7.1.48
   Cytidine + dTTP -> CMP + dTDP + H+  (cytosol)
   Genes: EC2747800_RS11730 or (EC2747800_RS15660 or WP_000808376.1)

15. uridine kinase (GTP:Uridine), EC 2.7.1.48
   GTP + Uridine -> GDP + H+ + UMP  (cytosol)
   Genes: EC2747800_RS11730 or WP_001295424.1 or (EC2747800_RS15660 or WP_000808376.1)

16. uridine kinase (ITP:Uridine), EC 2.7.1.48
   ITP(3-) + Uridine -> H+ + IDP(3-) + UMP  (cytosol)
   Genes: EC2747800_RS11730 or WP_001295424.1 or (EC2747800_RS15660 or WP_000808376.1)

17. uridine kinase (UTP:Uridine), EC 2.7.1.48
   Uridine + UTP -> H+ + UDP + UMP  (cytosol)
   Genes: EC2747800_RS11730 or (EC2747800_RS15660 or WP_000808376.1)

18. uridine kinase (dCTP:Uridine), EC 2.7.1.48
   dCTP + Uridine -> dCDP + H+ + UMP  (cytosol)
   Genes: EC2747800_RS11730 or (WP_000808376.1 or EC2747800_RS15660)

19. uridine kinase (dUTP:Uridine), EC 2.7.1.48
   dUTP + Uridine -> dUDP + H+ + UMP  (cytosol)
   Genes: EC2747800_RS11730 or (EC2747800_RS15660 or WP_000808376.1)

20. uridine kinase (dATP:Uridine), EC 2.7.1.48
   dATP + Uridine -> dADP + H+ + UMP  (cytosol)
   Genes: EC2747800_RS11730 or (EC2747800_RS15660 or WP_000808376.1)

21. uridine kinase (dGTP:Uridine), EC 2.7.1.48
   dGTP + Uridine -> dGDP + H+ + UMP  (cytosol)
   Genes: EC2747800_RS11730 or (WP_000808376.1 or EC2747800_RS15660)

22. uridine kinase (dTTP:Uridine), EC 2.7.1.48
   dTTP + Uridine -> dTDP + H+ + UMP  (cytosol)
   Genes: EC2747800_RS11730 or (EC2747800_RS15660 or WP_000808376.1)

23. yUMP synthetase, EC 4.2.1.70
   alpha-D-Ribose 5-phosphate + uracil <-> H2O + Pseudouridine 5-phosphate  (cytosol)
   Genes: (EC2747800_RS18185 and EC2747800_RS13025) or (EC2747800_RS07505 and EC2747800_RS00265 and EC2747800_RS06895 and EC2747800_RS12390 and EC2747800_RS06420 and EC2747800_RS14370)

Genes: 1116010.3.4629_5.peg, 1116010.3.25_4.peg, 1116010.3.26_1.peg, 1116010.3.3049_19.peg, 1116010.3.1109_12.peg, 1116010.3.1232_6.peg, 1116010.3.1491_14.peg, 1116010.3.328_13.peg, EC2747800_RS11730, WP_001295424.1, WP_000808376.1, EC2747800_RS15660, EC2747800_RS18185, EC2747800_RS13025, EC2747800_RS07505, EC2747800_RS00265, EC2747800_RS06895, EC2747800_RS12390, EC2747800_RS06420, EC2747800_RS14370

Subsystem: Pyrimidine synthesis